One subsystem of Caulobacter_AP07_pacbio.gbk_genome_proteins_newids (pranjan77/syncom_tests), a genome-scale metabolic model of an organism or community that the file does not name: 14 reactions and 1 gene.
The model file names no subsystems; reactions are grouped by the subsystem or pathway that their identifiers have in BiGG, VMH, KEGG or MetaCyc, so a group may be only a fragment of its pathway.

1. Adenylate kinase (Inorganic triphosphate), EC 2.7.4.3
   AMP + Inorganic triphosphate ⇌ ADP + Diphosphate  (cytosol)
   Genes: Caulobacter_AP07_pacbio_PROKKA_02011

2. Adenylate kinase (Inorganic triphosphate)
   AMP + Inorganic triphosphate ⇌ ADP + Diphosphate  (cytosol)

3. Aspartate carbamoyltransferase
   L-Aspartate + Carbamoyl phosphate → N-Carbamoyl-L-aspartate + H+ + Phosphate  (cytosol)

4. Cytidylate kinase (dCMP,dGTP)
   Cytidine + DGTP ⇌ CMP + DGDP + H+  (cytosol)

5. Deoxyuridine phosphorylase
   Deoxyuridine + Phosphate ⇌ 2-Deoxy-D-ribose 1-phosphate + Uracil  (cytosol)

6. Purine-nucleoside phosphorylase (Deoxyadenosine)
   Deoxyadenosine + Phosphate ⇌ 2-Deoxy-D-ribose 1-phosphate + Adenine  (cytosol)

7. Purine-nucleoside phosphorylase (Deoxyguanosine)
   Deoxyguanosine + Phosphate ⇌ 2-Deoxy-D-ribose 1-phosphate + Guanine  (cytosol)

8. Purine-nucleoside phosphorylase (Deoxyinosine)
   Deoxyinosine + Phosphate ⇌ 2-Deoxy-D-ribose 1-phosphate + Hypoxanthine  (cytosol)

9. Purine-nucleoside phosphorylase (Inosine)
   Inosine + Phosphate ⇌ Hypoxanthine + Alpha-D-Ribose 1-phosphate  (cytosol)

10. Purine-nucleoside phosphorylase (Xanthosine)
   Phosphate + Xanthosine ⇌ Alpha-D-Ribose 1-phosphate + Xanthine  (cytosol)

11. Pyrimidine-nucleoside phosphorylase (cytosine)
   Cytidine + Phosphate ⇌ Cytosine + Alpha-D-Ribose 1-phosphate  (cytosol)

12. Glutamyl-tRNA synthetase
   ATP + L-Glutamate + TRNA (Glu) → AMP + L-Glutamyl-tRNA(Glu) + Diphosphate  (cytosol)

13. NAD kinase dTTP
   DTTP + NAD+ ⇌ DTDP + NADP+ + H+  (cytosol)

14. ITP cytidine 5'-phosphotransferase
   Cytidine + ITP → CMP + IDP + H+  (cytosol)

Subsystem: Nucleotide Metabolism